One subsystem of AGORA2 Staphylococcus aureus subsp aureus IS 250, a genome-scale metabolic model of Staphylococcus aureus subsp aureus IS 250, version 2.01: 23 reactions and 17 genes.

1. 4-amino-4-deoxychorismate synthase, EC 2.6.1.85
   chorismate + L-glutamine -> 4-amino-4-deoxychorismate + L-glutamate  (cytosol)
   Genes: 904789.3.902_22.peg or 904789.3.903_21.peg

2. 4-aminobenzoate synthase, EC 4.1.3.38
   4-amino-4-deoxychorismate -> 4-Aminobenzoate + proton + Pyruvate  (cytosol)
   Genes: 904789.3.901.peg

3. dihydropteroate synthase, EC 2.5.1.15
   2-Amino-4-hydroxy-6-hydroxymethyl-7,8-dihydropteridine + 4-Aminobenzoate -> Dihydropteroate + Water  (cytosol)
   Genes: IS250_RS00640

4. dihydrofolate synthase, EC 6.3.2.12
   ATP + Dihydropteroate + L-glutamate -> ADP + 7,8-Dihydrofolate + proton + hydrogenphosphate  (cytosol)
   Genes: 904789.3.1307_11_19.peg

5. dihydrofolate reductase, EC 1.5.1.3
   7,8-Dihydrofolate + Nicotinamide adenine dinucleotide phosphate <-> Folate + Nicotinamide adenine dinucleotide phosphate - reduced  (cytosol)
   Genes: IS250_RS04335

6. Dihydrofolate Reductase, EC 1.5.1.3
   7,8-Dihydrofolate + proton + Nicotinamide adenine dinucleotide phosphate - reduced <-> Nicotinamide adenine dinucleotide phosphate + 5,6,7,8-Tetrahydrofolate  (cytosol)
   Genes: 904789.3.1522_12.peg

7. TetrahydrofolateL-glutamate gamma-ligase (ADP-forming), EC 6.3.2.17
   ATP + L-glutamate + 5,6,7,8-Tetrahydrofolate -> ADP + proton + hydrogenphosphate + Tetrahydrofolyl-[Glu](2)  (cytosol)
   Genes: 904789.3.1307_11_19.peg

8. dihydropteroate synthase, EC 2.5.1.15
   2-Amino-4-hydroxy-6-hydroxymethyl-7,8-dihydropteridine diphosphate + 4-Aminobenzoate -> Dihydropteroate + Diphosphate  (cytosol)
   Genes: 904789.3.2349.peg

9. Folylpolyglutamate Synthetase (10Fthf), EC 6.3.2.17
   10-Formyltetrahydrofolate + ATP + 4 L-glutamate -> 10-formyltetrahydrofolate-[Glu](5) + ADP + 3 Water + proton + hydrogenphosphate  (cytosol)
   Genes: IS250_RS05275 and IS250_RS05275

10. alkaline phosphatase (Dihydroneopterin), EC 3.1.3.1
   7,8-dihydroneopterin 3-triphosphate(4-) + 3 Water -> Dihydroneopterin + 2 proton + 3 hydrogenphosphate  (cytosol)
   Genes: IS250_RS05700

11. dihydroneopterin aldolase, EC 4.1.2.25
   Dihydroneopterin -> 2-Amino-4-hydroxy-6-hydroxymethyl-7,8-dihydropteridine + glycolaldehyde  (cytosol)
   Genes: 904789.3.2350_7.peg

12. 2-amino-4-hydroxy-6-hydroxymethyldihydropteridine diphosphokinase, EC 2.7.6.3
   2-Amino-4-hydroxy-6-hydroxymethyl-7,8-dihydropteridine + ATP -> 2-Amino-4-hydroxy-6-hydroxymethyl-7,8-dihydropteridine diphosphate + AMP + proton  (cytosol)
   Genes: 904789.3.2351.peg

13. Meso-diaminopimelate D-dehydrogenase, EC 1.4.1.16
   meso-2,6-Diaminoheptanedioate + Water + Nicotinamide adenine dinucleotide phosphate <-> proton + L-2-Amino-6-oxopimelate + Nicotinamide adenine dinucleotide phosphate - reduced + Ammonium  (cytosol)
   Genes: 904789.3.1487.peg

14. Dihydroneopterin triphosphate pyrophosphatase, EC 3.6.1.-
   7,8-dihydroneopterin 3-triphosphate(4-) + Water -> Dihydroneopterin monophosphate + proton + Diphosphate  (cytosol)

15. Dihydroneopterin monophosphate dephosphorylase, EC 3.6.1.-
   Dihydroneopterin monophosphate + Water -> Dihydroneopterin + hydrogenphosphate  (cytosol)

16. 5-Formethyltetrahydrofolate Cyclo-Ligase, EC 6.3.3.2
   5-formyltetrahydrofolate(2-) + ATP -> ADP + 5,10-Methenyltetrahydrofolate + hydrogenphosphate  (cytosol)
   Genes: IS250_RS03830

17. Methenyltetrahydrofolate Cyclohydrolase, EC 3.5.4.9
   Water + 5,10-Methenyltetrahydrofolate <-> 10-Formyltetrahydrofolate + proton  (cytosol)
   Genes: IS250_RS02345 and IS250_RS02345

18. Methylenetetrahydrofolate Dehydrogenase (NADP), EC 1.5.1.5
   5,10-Methylenetetrahydrofolate + Nicotinamide adenine dinucleotide phosphate <-> 5,10-Methenyltetrahydrofolate + Nicotinamide adenine dinucleotide phosphate - reduced  (cytosol)
   Genes: IS250_RS02345 and IS250_RS02345

19. methylenetetrahydrofolate reductase NADPH2, EC 1.5.1.20
   5-Methyltetrahydrofolate + Nicotinamide adenine dinucleotide phosphate <-> 2 proton + 5,10-Methylenetetrahydrofolate + Nicotinamide adenine dinucleotide phosphate - reduced  (cytosol)
   Genes: IS250_RS03515

20. GTP 7, 8-8, 9-Dihydrolase, EC 3.5.4.16
   GTP + Water -> Formamidopyrimidine nucleoside triphosphate  (cytosol)
   Genes: IS250_RS00820

21. Formamidopyrimidine Nucleoside Triphosphate 7, 8-8, 9-Dihydrolase, EC 3.5.4.16
   Formamidopyrimidine nucleoside triphosphate + Water -> 2,5-Diaminopyrimidine nucleoside triphosphate + Formate + proton  (cytosol)
   Genes: IS250_RS00820

22. GTP 7, 8-8, 9-Dihydrolase, EC 3.5.4.16
   2,5-Diaminopyrimidine nucleoside triphosphate -> 2,5-Diamino-6-(5-triphosphoryl-3,4-trihydroxy-2-oxopentyl)- amino-4-oxopyrimidine  (cytosol)
   Genes: IS250_RS00820

23. 2-Amino-4-Hydroxy-6- (Erythro-1, 2, 3-Trihydroxypropyl) Dihydropteridine Triphosphate 7, 8-8, 9-Dihydrolase, EC 3.5.4.16
   7,8-dihydroneopterin 3-triphosphate(4-) + Water -> 2,5-Diamino-6-(5-triphosphoryl-3,4-trihydroxy-2-oxopentyl)- amino-4-oxopyrimidine  (cytosol)
   Genes: IS250_RS00820

Subsystem: Folate metabolism